# Valine, leucine and isoleucine degradation - Salmonella enterica subsp. enterica serovar Cubana
KEGG pathway seec00280
Organism: Salmonella enterica subsp. enterica serovar Cubana (Prokaryotes > Bacteria > Enterobacteria > Salmonella)
Genes are placed on KEGG's reference pathway by orthology. The organism may not use every step.
Class: Metabolism > Amino acid metabolism

## Reactions
  L-Leucine <=> 4-Methyl-2-oxopentanoate. L-Leucine + 2-Oxoglutarate <=> 4-Methyl-2-oxopentanoate + L-Glutamate (R01090, EC 2.6.1.42). Catalysed by branched-chain amino acid aminotransferase: CFSAN002050_02390.
  Enzyme N6-(dihydrolipoyl)lysine => Enzyme N6-(lipoyl)lysine. Enzyme N6-(dihydrolipoyl)lysine + NAD+ <=> Enzyme N6-(lipoyl)lysine + NADH + H+ (R07618, EC 1.8.1.4). Catalysed by dihydrolipoyl dehydrogenase: CFSAN002050_07225.
  2-Methylbut-2-enoyl-CoA => (2S,3S)-3-Hydroxy-2-methylbutanoyl-CoA. (2S,3S)-3-Hydroxy-2-methylbutanoyl-CoA <=> 2-Methylbut-2-enoyl-CoA + H2O (R04204, EC 4.2.1.17). Catalysed by 3-hydroxyacyl-CoA dehydrogenase / enoyl-CoA hydratase / 3-hydroxybutyryl-CoA epimerase: fadJ (CFSAN002050_18870); 3-hydroxyacyl-CoA dehydrogenase / enoyl-CoA hydratase / 3-hydroxybutyryl-CoA epimerase / enoyl-CoA isomerase: fadB (CFSAN002050_02795).
  (2S,3S)-3-Hydroxy-2-methylbutanoyl-CoA <=> 2-Methylacetoacetyl-CoA. (2S,3S)-3-Hydroxy-2-methylbutanoyl-CoA + NAD+ <=> 2-Methylacetoacetyl-CoA + NADH + H+ (R04203, EC 1.1.1.35). Catalysed by 3-hydroxyacyl-CoA dehydrogenase / enoyl-CoA hydratase / 3-hydroxybutyryl-CoA epimerase: fadJ; 3-hydroxyacyl-CoA dehydrogenase / enoyl-CoA hydratase / 3-hydroxybutyryl-CoA epimerase / enoyl-CoA isomerase: fadB.
  2-Methylacetoacetyl-CoA => Propanoyl-CoA + Acetyl-CoA. Propanoyl-CoA + Acetyl-CoA <=> CoA + 2-Methylacetoacetyl-CoA (R00927, EC 2.3.1.16). Catalysed by acetyl-CoA acyltransferase: fadA (CFSAN002050_02790), fadA (CFSAN002050_18875).
  Acetyl-CoA <=> Acetoacetyl-CoA. 2 Acetyl-CoA <=> CoA + Acetoacetyl-CoA (R00238, EC 2.3.1.16, 2.3.1.9). Catalysed by acetyl-CoA C-acetyltransferase: CFSAN002050_21450; acetyl-CoA acyltransferase: fadA.
  2-Methylprop-2-enoyl-CoA => (S)-3-Hydroxyisobutyryl-CoA. 2-Methylprop-2-enoyl-CoA + H2O <=> (S)-3-Hydroxyisobutyryl-CoA (R04224, EC 4.2.1.17). Catalysed by 3-hydroxyacyl-CoA dehydrogenase / enoyl-CoA hydratase / 3-hydroxybutyryl-CoA epimerase: fadJ; 3-hydroxyacyl-CoA dehydrogenase / enoyl-CoA hydratase / 3-hydroxybutyryl-CoA epimerase / enoyl-CoA isomerase: fadB.
  3-Methylcrotonyl-CoA <=> 3-Hydroxyisovaleryl-CoA. 3-Hydroxyisovaleryl-CoA <=> 3-Methylcrotonyl-CoA + H2O (R04137, EC 4.2.1.17). Catalysed by 3-hydroxyacyl-CoA dehydrogenase / enoyl-CoA hydratase / 3-hydroxybutyryl-CoA epimerase: fadJ; 3-hydroxyacyl-CoA dehydrogenase / enoyl-CoA hydratase / 3-hydroxybutyryl-CoA epimerase / enoyl-CoA isomerase: fadB.
  L-Valine <=> 3-Methyl-2-oxobutanoic acid. L-Valine + 2-Oxoglutarate <=> 3-Methyl-2-oxobutanoic acid + L-Glutamate (R01214, EC 2.6.1.42). Catalysed by branched-chain amino acid aminotransferase: CFSAN002050_02390.
  2-Methyl-3-oxopropanoate => Propanoyl-CoA. 2-Methyl-3-oxopropanoate + CoA + NAD+ <=> Propanoyl-CoA + CO2 + NADH + H+ (R00922, EC 1.2.1.27). Catalysed by malonate-semialdehyde dehydrogenase (acetylating) / methylmalonate-semialdehyde dehydrogenase: CFSAN002050_05520.
  L-Isoleucine <=> (S)-3-Methyl-2-oxopentanoic acid. L-Isoleucine + 2-Oxoglutarate <=> (S)-3-Methyl-2-oxopentanoic acid + L-Glutamate (R02199, EC 2.6.1.42). Catalysed by branched-chain amino acid aminotransferase: CFSAN002050_02390.
  L-3-Aminoisobutanoate <=> (S)-Methylmalonate semialdehyde. L-3-Aminoisobutanoate + 2-Oxoglutarate <=> (S)-Methylmalonate semialdehyde + L-Glutamate (R04188, EC 2.6.1.22). Catalysed by 4-aminobutyrate aminotransferase / (S)-3-amino-2-methylpropionate transaminase / 5-aminovalerate transaminase: CFSAN002050_20245.
